Pentose and glucuronate interconversions in an organism or community that the file does not name
Subsystem of MYb416 (Mvgnu/glyclact), a genome-scale metabolic model of an organism or community that the file does not name. It holds 3 reactions and 2 genes.
The model file names no subsystems; reactions are grouped by the subsystem or pathway that their identifiers have in BiGG, VMH, KEGG or MetaCyc, so a group may be only a fragment of its pathway.

reaction | equation | compartment | EC | gene rule | PMID
Rbtt2: Ribitol transport in via proton symporter | H+ [extracellular space] + Ribitol [extracellular space] => H+ [cytosol] + Ribitol [cytosol] | several | - | - | -
RBTDG: Ribitol dehydrogenase | NAD+ + Ribitol <=> H+ + NADH + D-Ribulose | cytosol | 1.1.1.56 | DNICLGPH_00633 | -
RBK_Dr: D-ribulokinase (D-ribulose) | ATP + D-Ribulose => ADP + H+ + D-Ribulose 5-phosphate | cytosol | 2.7.1.16, 2.7.1.47 | DNICLGPH_04134 | -

Genes: DNICLGPH_04134, DNICLGPH_00633